One subsystem of Path2Models BMID000000140613, a genome-scale metabolic model of Haemophilus parasuis serovar 5 (strain SH0165): 2 reactions and 2 genes.
The model assigns no subsystems; reactions are grouped by the KEGG pathway of their KEGG reaction, so a group may be only a fragment of its pathway. Arrows are two-way because the pipeline did not curate directions.

1. Phosphonoacetate phosphonohydrolase, EC 3.11.1.2
   H2O + hydrogen phosphonatoacetate(2-) <=> H(+) + acetate + phosphate  (intracellular)
   Genes: HAPS_1107

2. acetyl-CoA:demethylphosphinothricin N-acetyltransferase, EC 2.3.1.-
   H(+) + CoA + N-acetyl demethylphosphinothricin <=> acetyl-CoA(4-) + demethyl-phosphinothricin  (intracellular)
   Genes: HAPS_0277

Subsystem: Phosphonate and phosphinate metabolism